One subsystem of Generic genome-scale metabolic model of Homo sapiens (WalhoutLab/eFPA), a genome-scale metabolic model of Homo sapiens: 30 reactions and 6 genes.

1. HMR_2152, EC 2.3.1.85, 2.3.1.179
   acetyl-[ACP] + H+ + malonyl-[ACP] -> [ACP] + acetoacetyl-[ACP] + CO2  (cytosol)
   Genes: OXSM or FASN
   Evidence: PMID 11750882, 4452359, 6137188, 7567999, 7834997, 8962082

2. HMR_2153, EC 2.3.1.85, 2.3.1.86, 1.1.1.100
   acetoacetyl-[ACP] + H+ + NADPH -> (R)-3-hydroxybutanoyl-[ACP] + NADP+  (cytosol)
   Genes: FASN
   Evidence: PMID 11750882, 4452359, 6137188, 7567999, 7834997, 8962082

3. HMR_2154, EC 2.3.1.85, 4.2.1.59
   (R)-3-hydroxybutanoyl-[ACP] -> but-2-enoyl-[ACP] + H2O  (cytosol)
   Genes: FASN
   Evidence: PMID 6137188, 8962082

4. HMR_2155, EC 2.1.3.85, 1.3.1.39
   but-2-enoyl-[ACP] + H+ + NADPH -> butyryl-[ACP] + NADP+  (cytosol)
   Genes: PECR or MECR or FASN

5. HMR_2156, EC 2.3.1.85, 2.3.1.41, 2.3.1.179
   butyryl-[ACP] + H+ + malonyl-[ACP] -> [ACP] + 3-oxohexanoyl-[ACP] + CO2  (cytosol)
   Genes: OXSM or FASN
   Evidence: PMID 11750882, 4452359, 6137188, 7567999, 7834997, 8962082

6. HMR_2157, EC 2.3.1.85, 2.3.1.86, 1.1.1.100
   3-oxohexanoyl-[ACP] + H+ + NADPH -> D-3-hydroxyhexanoyl-[ACP] + NADP+  (cytosol)
   Genes: FASN
   Evidence: PMID 11750882, 4452359, 6137188, 7567999, 7834997, 8962082

7. HMR_2158, EC 2.3.1.85, 4.2.1.59
   D-3-hydroxyhexanoyl-[ACP] -> (2E)-hexenoyl-[ACP] + H2O  (cytosol)
   Genes: FASN
   Evidence: PMID 7567999

8. HMR_2159, EC 2.3.1.85, 1.3.1.39
   (2E)-hexenoyl-[ACP] + H+ + NADPH -> hexanoyl-[ACP] + NADP+  (cytosol)
   Genes: FASN
   Evidence: PMID 7567999

9. HMR_2160, EC 2.3.1.85, 2.3.1.41, 2.3.1.179
   H+ + hexanoyl-[ACP] + malonyl-[ACP] -> [ACP] + 3-oxooctanoyl-[ACP] + CO2  (cytosol)
   Genes: OXSM or FASN
   Evidence: PMID 11750882, 4452359, 6137188, 7567999, 7834997, 8962082

10. HMR_2161, EC 2.3.1.85, 2.3.1.86, 1.1.1.100
   3-oxooctanoyl-[ACP] + H+ + NADPH -> (R)-3-hydroxyoctanoyl-[ACP] + NADP+  (cytosol)
   Genes: FASN
   Evidence: PMID 11750882, 4452359, 6137188, 7567999, 7834997, 8962082

11. HMR_2162, EC 2.3.1.85, 4.2.1.59
   (R)-3-hydroxyoctanoyl-[ACP] -> (2E)-octenoyl-[ACP] + H2O  (cytosol)
   Genes: FASN
   Evidence: PMID 7567999

12. HMR_2163, EC 2.3.1.85, 1.3.1.39
   (2E)-octenoyl-[ACP] + H+ + NADPH -> NADP+ + octanoyl-[ACP]  (cytosol)
   Genes: FASN
   Evidence: PMID 7567999

13. HMR_2164, EC 2.3.1.85, 2.3.1.41, 2.3.1.179
   H+ + malonyl-[ACP] + octanoyl-[ACP] -> [ACP] + 3-oxodecanoyl-[ACP] + CO2  (cytosol)
   Genes: OXSM or FASN
   Evidence: PMID 11750882, 4452359, 6137188, 7567999, 7834997, 8962082

14. HMR_2165, EC 2.3.1.85, 2.3.1.86, 1.1.1.100
   3-oxodecanoyl-[ACP] + H+ + NADPH -> (R)-3-hydroxydecanoyl-[ACP] + NADP+  (cytosol)
   Genes: FASN
   Evidence: PMID 11750882, 4452359, 6137188, 7567999, 7834997, 8962082

15. HMR_2166, EC 2.3.1.85, 4.2.1.59
   (R)-3-hydroxydecanoyl-[ACP] -> (2E)-decenoyl-[ACP] + H2O  (cytosol)
   Genes: FASN
   Evidence: PMID 7567999

16. HMR_2167, EC 2.3.1.85, 1.3.1.39
   (2E)-decenoyl-[ACP] + H+ + NADPH -> decanoyl-[ACP] + NADP+  (cytosol)
   Genes: FASN
   Evidence: PMID 7567999

17. HMR_2168, EC 2.3.1.85, 2.3.1.41, 2.3.1.179
   decanoyl-[ACP] + H+ + malonyl-[ACP] -> [ACP] + 3-oxododecanoyl-[ACP] + CO2  (cytosol)
   Genes: OXSM or FASN
   Evidence: PMID 11750882, 4452359, 6137188, 7567999, 7834997, 8962082

18. HMR_2169, EC 2.3.1.85, 2.3.1.86, 1.1.1.100
   3-oxododecanoyl-[ACP] + H+ + NADPH -> D-3-hydroxydodecanoyl-[ACP] + NADP+  (cytosol)
   Genes: FASN
   Evidence: PMID 11750882, 4452359, 6137188, 7567999, 7834997, 8962082

19. HMR_2170, EC 2.3.1.85, 4.2.1.59
   D-3-hydroxydodecanoyl-[ACP] -> (2E)-dodecenoyl-[ACP] + H2O  (cytosol)
   Genes: FASN
   Evidence: PMID 7567999

20. HMR_2171, EC 2.3.1.85, 1.3.1.39
   (2E)-dodecenoyl-[ACP] + H+ + NADPH -> dodecanoyl-[ACP] + NADP+  (cytosol)
   Genes: FASN
   Evidence: PMID 7567999

21. HMR_2173, EC 2.3.1.85, 2.3.1.41, 2.3.1.179
   dodecanoyl-[ACP] + H+ + malonyl-[ACP] -> [ACP] + 3-oxotetradecanoyl-[ACP] + CO2  (cytosol)
   Genes: OXSM or FASN
   Evidence: PMID 11750882, 4452359, 6137188, 7567999, 7834997, 8962082

22. HMR_2174, EC 2.3.1.85, 2.3.1.86, 1.1.1.100
   3-oxotetradecanoyl-[ACP] + H+ + NADPH -> HMA + NADP+  (cytosol)
   Genes: FASN
   Evidence: PMID 11750882, 4452359, 6137188, 7567999, 7834997, 8962082

23. HMR_2175, EC 2.3.1.85, 4.2.1.59
   HMA -> (2E)-tetradecenoyl-[ACP] + H2O  (cytosol)
   Genes: FASN
   Evidence: PMID 7567999

24. HMR_2176, EC 2.3.1.85, 1.3.1.39
   (2E)-tetradecenoyl-[ACP] + H+ + NADPH -> NADP+ + tetradecanoyl-[ACP]  (cytosol)
   Genes: FASN
   Evidence: PMID 7567999

25. HMR_2178, EC 2.3.1.85, 2.3.1.41, 2.3.1.179
   H+ + malonyl-[ACP] + tetradecanoyl-[ACP] -> [ACP] + 3-oxohexadecanoyl-[ACP] + CO2  (cytosol)
   Genes: OXSM or FASN
   Evidence: PMID 11750882, 4452359, 6137188, 7567999, 7834997, 8962082

26. HMR_2179, EC 2.3.1.85, 2.3.1.86, 1.1.1.100
   3-oxohexadecanoyl-[ACP] + H+ + NADPH -> (R)-3-hydroxypalmitoyl-[ACP] + NADP+  (cytosol)
   Genes: FASN
   Evidence: PMID 11750882, 4452359, 6137188, 7567999, 7834997, 8962082

27. HMR_2180, EC 2.3.1.85, 4.2.1.59
   (R)-3-hydroxypalmitoyl-[ACP] -> (2E)-hexadecenoyl-[ACP] + H2O  (cytosol)
   Genes: FASN
   Evidence: PMID 7567999

28. HMR_2181, EC 2.3.1.85, 1.3.1.39
   (2E)-hexadecenoyl-[ACP] + H+ + NADPH -> hexadecanoyl-[ACP] + NADP+  (cytosol)
   Genes: FASN
   Evidence: PMID 7567999

29. HMR_4156, EC 6.4.1.2
   acetyl-CoA + ATP + HCO3- -> ADP + H+ + malonyl-CoA + Pi  (cytosol)
   Genes: ACACB or ACACA
   Evidence: PMID 7732023, 16854592, 18455495, 10677481, 16721829, 17126822, 235695, 24055, 6116153, 6116159, 6116163, 6138355, 9099716

30. HMR_4295, EC 6.4.1.2
   acetyl-CoA + ATP + HCO3- -> ADP + H+ + malonyl-CoA + Pi  (mitochondria)
   Genes: ACACB
   Evidence: PMID 10677481, 16721829, 17126822, 235695, 24055, 6116153, 6116159, 6116163, 6138355, 7732023, 9099716

Subsystem: Fatty acid biosynthesis (even-chain)